Cardiolipin Biosynthesis CL(22:5(4Z,7Z,10Z,13Z,16Z)/14:0/22:6(4Z,7Z,10Z,13Z,16Z,19Z)/18:4(6Z,9Z,12Z,15Z)) (SMP0229732)

Organism: Homo sapiens
Category: Metabolite Pathway / Metabolic

Description
Cardiolipin (CL) is an important component of the inner mitochondrial membrane where it constitutes about 20% of the total lipid composition. It is essential for the optimal function of numerous enzymes that are involved in mitochondrial energy metabolism (Wikipedia). Cardiolipin biosynthesis occurs mainly in the mitochondria, but there also exists an alternative synthesis route for CDP-diacylglycerol that takes place in the endoplasmic reticulum. This second route may supplement this pathway. All membrane-localized enzymes are coloured dark green in the image. First, dihydroxyacetone phosphate (or glycerone phosphate) from glycolysis is used by the cytosolic enzyme glycerol-3-phosphate dehydrogenase [NAD(+)] to synthesize sn-glycerol 3-phosphate. Second, the mitochondrial outer membrane enzyme glycerol-3-phosphate acyltransferase esterifies an acyl-group to the sn-1 position of sn-glycerol 3-phosphate to form 1-acyl-sn-glycerol 3-phosphate (lysophosphatidic acid or LPA). Third, the enzyme 1-acyl-sn-glycerol-3-phosphate acyltransferase converts LPA into phosphatidic acid (PA or 1,2-diacyl-sn-glycerol 3-phosphate) by esterifying an acyl-group to the sn-2 position of the glycerol backbone. PA is then transferred to the inner mitochondrial membrane to continue cardiolipin synthesis. Fourth, magnesium-dependent phosphatidate cytidylyltransferase catalyzes the conversion of PA into CDP-diacylglycerol. Fifth, CDP-diacylglycerol--glycerol-3-phosphate 3-phosphatidyltransferase synthesizes phosphatidylglycerophosphate (PGP). Sixth, phosphatidylglycerophosphatase and protein-tyrosine phosphatase dephosphorylates PGP to form phosphatidylglycerol (PG). Last, cardiolipin synthase catalyzes the synthesis of cardiolipin by transferring a phosphatidyl group from a second CDP-diacylglycerol to PG. It requires a divalent metal cation cofactor.

Reactions among these elements
1. Dihydroxyacetone phosphate + NADH => Glycerol 3-phosphate + NAD; catalysed by Glycerol-3-phosphate dehydrogenase [NAD(+)], cytoplasmic (GPD1)
2. Osbondoyl-CoA + Glycerol 3-phosphate => Coenzyme A + LysoPA(22:5(4Z,7Z,10Z,13Z,16Z)/0:0); catalysed by Glycerol-3-phosphate acyltransferase (GPAM)

Proteins
Glycerol-3-phosphate dehydrogenase [NAD(+)], cytoplasmic (GPD1, P21695); 1-Acyl-sn-glycerol-3-phosphate acyltransferase epsilon (AGPAT5, Q9NUQ2); Phosphatidate cytidylyltransferase 2 (CDS2, O95674); CDP-diacylglycerol--glycerol-3-phosphate 3-phosphatidyltransferase, mitochondrial (PGS1, Q32NB8); Phosphatidylglycerophosphatase and protein-tyrosine phosphatase 1 (PTPMT1, Q8WUK0); Cardiolipin synthase (CRLS1, Q9UJA2); Glycerol-3-phosphate acyltransferase

Genes in the diagram
GPAM

Metabolites
Coenzyme A; Cytidine monophosphate; Cytidine triphosphate; Dihydroxyacetone phosphate; Glycerol 3-phosphate; Hydrogen Ion; LysoPA(22:5(4Z,7Z,10Z,13Z,16Z)/0:0); NAD; NADH; Osbondoyl-CoA; PA(22:5(4Z,7Z,10Z,13Z,16Z)/14:0); PG(16:0/16:0); Phosphate; Pyrophosphate; Tetradecanoyl-CoA ; Water

References
PMID 16678169, PMID 21173190, PMID 22409430, PMID 18238778, PMID 16460752, PMID 24549054, PMID 7772607, PMID 14702039, PMID 17974005